Flavobacterium_sp_A33_bc77_testmultiplegenomes (TheMEMOLab/SalmonMicrobialGenomeAtlas_SMGA): Peptidoglycan biosynthesis
Organism: an organism or community that the file does not name
6 reactions and 8 genes.
The model file names no subsystems; reactions are grouped by the subsystem or pathway that their identifiers have in BiGG, VMH, KEGG or MetaCyc, so a group may be only a fragment of its pathway.

1. UDP N acetylmuramoyl L alanyl D glutamyl L lysine alanyl D alanine (R_rxn03141), EC 6.3.2.10
   ATP + D-Alanyl-D-alanine + UDP-N-acetylmuramoyl-L-alanyl-gamma-D-glutamyl-L-lysine -> H+ + ADP + Phosphate + UDP-N-acetylmuramoyl-L-alanyl-gamma-D-glutamyl-L-lysyl-D-alanyl-D-alanine  (cytosol)
   Genes: Flavobacterium_sp._A33_bc77__testmultiplegenomes.RAST.CDS.2806 or Flavobacterium_sp._A33_bc77__testmultiplegenomes.RAST.CDS.3083 or Flavobacterium_sp._A33_bc77__testmultiplegenomes.RAST.CDS.3082 or Flavobacterium_sp._A33_bc77__testmultiplegenomes.RAST.CDS.2807

2. UDPMurAcoyl L Ala D gamma Glu L Lys D Ala D Ala undecaprenyl phosphate phospho N acetylmuramoyl pentapeptide transferase (R_rxn03903), EC 2.7.8.13
   UDP-N-acetylmuramoyl-L-alanyl-gamma-D-glutamyl-L-lysyl-D-alanyl-D-alanine + Undecaprenyl phosphate <-> UMP + Undecaprenyl-diphospho-N-acetylmuramoyl-L-alanyl-gamma-D-glutamyl-L-lysyl-D-alanyl-D-alanine  (cytosol)
   Genes: Flavobacterium_sp._A33_bc77__testmultiplegenomes.RAST.CDS.1933

3. UDP N acetyl D glucosamine N acetyl alpha D muramyloyl L Ala gamma D Glu L Lys D Ala D Ala diphosphoundecaprenol 4 beta N acetylglucosaminlytransferase (R_rxn03933), EC 2.4.1.227
   UDP-N-acetyl-D-glucosamine + Undecaprenyl-diphospho-N-acetylmuramoyl-L-alanyl-gamma-D-glutamyl-L-lysyl-D-alanyl-D-alanine <-> UDP + Undecaprenyl-diphospho-N-acetylmuramoyl-(N-acetylglucosamine)-L-alanyl-gamma-D-glutamyl-L-lysyl-D-alanyl-D-alanine  (cytosol)
   Genes: Flavobacterium_sp._A33_bc77__testmultiplegenomes.RAST.CDS.1930 or Flavobacterium_sp._A33_bc77__testmultiplegenomes.RAST.CDS.2212

4. UDP N acetylmuramoyl L alanyl gamma D glutamyl meso 2 6 diaminopimeloyl D alanyl D alanine undecaprenyl phosphate phospho N acetylmuramoyl pentapeptide transferase (R_rxn03904), EC 2.7.8.13
   UDP-N-acetylmuramoyl-L-alanyl-D-glutamyl-meso-2,6-diaminopimeloyl-D-alanyl-D-alanine + Undecaprenyl phosphate <-> UMP + Undecaprenyl-diphospho-N-acetylmuramoyl-L-alanyl-D-glutamyl-meso-2,6-diaminopimeloyl-D-alanyl-D-alanine  (cytosol)
   Genes: Flavobacterium_sp._A33_bc77__testmultiplegenomes.RAST.CDS.1933

5. UDP N acetyl D glucosamine undecaprenyl diphospho N acetylmuramoyl L alanyl gamma D glutamyl meso 2 6 diaminopimeloyl D alanyl D alanine 4 beta N acetylglucosaminlytransferase (R_rxn03408), EC 2.4.1.227
   UDP-N-acetyl-D-glucosamine + Undecaprenyl-diphospho-N-acetylmuramoyl-L-alanyl-D-glutamyl-meso-2,6-diaminopimeloyl-D-alanyl-D-alanine <-> UDP + Undecaprenyl-diphospho-N-acetylmuramoyl-(N-acetylglucosamine)-L-ala-D-glu-meso-2,6-diaminopimeloyl-D-ala-D-ala  (cytosol)
   Genes: Flavobacterium_sp._A33_bc77__testmultiplegenomes.RAST.CDS.1930 or Flavobacterium_sp._A33_bc77__testmultiplegenomes.RAST.CDS.2212

6. undecaprenyl diphosphate phosphohydrolase (R_rxn03901), EC 3.6.1.27
   H2O + Undecaprenyl diphosphate -> 2 H+ + Phosphate + Undecaprenyl phosphate  (cytosol)
   Genes: Flavobacterium_sp._A33_bc77__testmultiplegenomes.RAST.CDS.2245

Genes: Flavobacterium_sp._A33_bc77__testmultiplegenomes.RAST.CDS.2806, Flavobacterium_sp._A33_bc77__testmultiplegenomes.RAST.CDS.3083, Flavobacterium_sp._A33_bc77__testmultiplegenomes.RAST.CDS.3082, Flavobacterium_sp._A33_bc77__testmultiplegenomes.RAST.CDS.2807, Flavobacterium_sp._A33_bc77__testmultiplegenomes.RAST.CDS.1930, Flavobacterium_sp._A33_bc77__testmultiplegenomes.RAST.CDS.2212, Flavobacterium_sp._A33_bc77__testmultiplegenomes.RAST.CDS.2245, Flavobacterium_sp._A33_bc77__testmultiplegenomes.RAST.CDS.1933